Tryptophan metabolism in Lactiplantibacillus plantarum
Subsystem of Lactobacillus plantarum strain KLDS1.0391 (Tjmoutinho/Lactobacillus), a genome-scale metabolic model of Lactiplantibacillus plantarum. It holds 3 reactions and 2 genes.
The model file names no subsystems; reactions are grouped by the subsystem or pathway that their identifiers have in BiGG, VMH, KEGG or MetaCyc, so a group may be only a fragment of its pathway.

1. rxn03366, EC 1.2.1.-
   H2O + NADP + 5-(2'-Formylethyl)-4,6-dihydroxypicolinate <=> NADPH + 2 H+ + 5-(2'-Carboxyethyl)-4,6-dihydroxypicolinate  (cytosol)
   Genes: 1590_._465_._peg_._671

2. rxn03365, EC 1.2.1.-
   H2O + NAD + 5-(2'-Formylethyl)-4,6-dihydroxypicolinate <=> NADH + 2 H+ + 5-(2'-Carboxyethyl)-4,6-dihydroxypicolinate  (cytosol)
   Genes: 1590_._465_._peg_._671

3. Indole-3-acetamide amidohydrolase, EC 3.5.1.4
   H2O + Indole-3-acetamide => NH3 + Indoleacetate  (cytosol)
   Genes: 1590_._465_._peg_._1242

Genes: 1590_._465_._peg_._671, 1590_._465_._peg_._1242